Amino sugar and nucleotide sugar metabolism in Tropheryma whipplei TW08/27
Subsystem of 218496.4 (emmamglass/reconstructor), a genome-scale metabolic model of Tropheryma whipplei TW08/27. It holds 6 reactions and 4 genes.
The model file names no subsystems; reactions are grouped by the subsystem or pathway that their identifiers have in BiGG, VMH, KEGG or MetaCyc, so a group may be only a fragment of its pathway.
Identifiers like tws:TW734 are KEGG genes, often of other species, which seem to stand in for this genome's matching genes.

- UDP-MurNAc + NADP <=> NADPH + H+ + UDP-N-acetylglucosamine enolpyruvate in the cytosol. UDP-N-acetylmuramate:NADP+ oxidoreductase (EC 1.1.1.158, 1.3.1.98), encoded by tws:TW734.
- UDP-MurNAc + NAD <=> NADH + H+ + UDP-N-acetylglucosamine enolpyruvate in the cytosol. UDP-N-acetylmuramate:NADP+ oxidoreductase (EC 1.1.1.158, 1.3.1.98), encoded by tws:TW734.
- D-Glucosamine phosphate <=> D-Glucosamine1-phosphate in the cytosol. Phosphoglucosamine Mutase (EC 5.4.2.10), encoded by twh:TWT_146.
- Acetyl-CoA + D-Glucosamine1-phosphate => CoA + H+ + N-Acetyl-D-glucosamine1-phosphate in the cytosol. Glucosamine-1-Phosphate N-Acetyltransferase (EC 2.3.1.157), encoded by tws:TW584.
- N-Acetyl-D-glucosamine1-phosphate + UTP <=> PPi + UDP-N-acetylglucosamine in the cytosol. Udp-N-Acetylglucosamine Diphosphorylase (EC 2.7.7.23), encoded by tws:TW584.
- UDP-N-acetylglucosamine + Phosphoenolpyruvate => UDP-N-acetylglucosamine enolpyruvate + Phosphate in the cytosol. Phosphoenolpyruvate:Udp-N-Acetyl-D-Glucosamine 1-Carboxyvinyl-Transferase (EC 2.5.1.7), encoded by twh:TWT_508.